Reactions with no subsystem in Neisseria gonorrhoeae (strain NCCP11945) (part 1 of 4)
Subsystem of Path2Models BMID000000141723, a genome-scale metabolic model of Neisseria gonorrhoeae (strain NCCP11945). It holds 524 reactions and 303 genes.

1. Cystathionine L-homocysteine-lyase (deaminating) (MNXR14767_i), EC 4.4.1.8
   H2O + cystathionine <-> homocysteine zwitterion + NH4(+) + pyruvate  (intracellular)
   Genes: NGK_0546
   KEGG R01285

2. MNXR2930_i, EC 2.1.1.10
   H(+) + 2 L-methionine zwitterion <-> S-methyl-L-methionine zwitterion + homocysteine zwitterion  (intracellular)
   Genes: MetaCyc_GJ73_893_MONOMER

3. D-amino-acid:(acceptor) oxidoreductase (deaminating) (MNXR60369_i), EC 1.4.99.1
   H2O + a D-amino acid + an oxidized electron acceptor <-> H(+) + NH4(+) + AH2 + a 2-oxocarboxylate  (intracellular)
   Genes: MetaCyc_GJ73_2533_MONOMER
   KEGG R07166

4. succinate:acceptor oxidoreductase (MNXR56677_i), EC 1.3.99.1
   AH2 + fumarate(2-) <-> succinate(2-) + an oxidized electron acceptor  (intracellular)
   Genes: NGK_0876 or NGK_0877 or NGK_0878 or NGK_0879 or MetaCyc_GJ73_898_MONOMER
   KEGG R00412

5. hydrogen:(acceptor) oxidoreductase (MNXR57817_i), EC 1.12.1.2, 1.12.2.1, 1.12.99.6
   AH2 <-> an oxidized electron acceptor + H2  (intracellular)
   Genes: MetaCyc_GJ73_1028_MONOMER
   KEGG R07182

6. MNXR57578_i, EC 4.1.99.19
   2 H(+) + 2-iminoacetate + 5'-deoxyadenosine + L-methionine zwitterion + 4-methylphenol + an oxidized electron acceptor <-> S-adenosyl-L-methionine + AH2 + L-tyrosine zwitterion  (intracellular)

7. MNXR62680_i, EC 1.3.99.-
   AH2 + (2E)-3-[(3aS,4S,5R,7aS)-5-hydroxy-7a-methyl-1-oxo-octahydro-1H-inden-4-yl]prop-2-enoyl-CoA <-> 5-hydroxy-3-[(3aS,4S,5R,7aS)-7a-methyl-1,5-dioxo-octahydro-1H-inden-4-yl]propanoyl-CoA + an oxidized electron acceptor  (intracellular)

8. MNXR22342_i, EC 1.1.1.145
   H(+) + NADPH + 3-[(3aS,4S,7aS)-7a-methyl-1,5-dioxo-octahydro-1H-inden-4-yl]propanoyl-CoA <-> 5-hydroxy-3-[(3aS,4S,5R,7aS)-7a-methyl-1,5-dioxo-octahydro-1H-inden-4-yl]propanoyl-CoA + NADP(+)  (intracellular)

9. MNXR19616_i, EC 1.1.1.100
   H(+) + NADPH + a 3-oxoacyl-[acp] <-> NADP(+) + a (3R)-3-hydroxyacyl-[acyl-carrier protein]  (intracellular)

10. MNXR19611_i, EC 4.2.1.59
   H2O + a trans-2-enoyl-[acyl-carrier protein] <-> a (3R)-3-hydroxyacyl-[acyl-carrier protein]  (intracellular)

11. MNXR3146_i, EC 1.1.1.86
   H(+) + (S)-2-hydroxy-2-ethyl-3-oxobutanoate + NADPH <-> (2R,3R)-2,3-dihydroxy-3-methylpentanoate + NADP(+)  (intracellular)
   Genes: MetaCyc_GJ73_285_MONOMER

12. MNXR20331_i, EC 1.3.1.10
   H(+) + a trans-2-enoyl-[acyl-carrier protein] + NADPH <-> NADP(+) + a 2,3,4-saturated fatty acyl-[acp]  (intracellular)

13. MNXR20330_i, EC 1.3.1.9
   H(+) + NADH(2-) + a trans-2-enoyl-[acyl-carrier protein] <-> a 2,3,4-saturated fatty acyl-[acp] + NAD(+)  (intracellular)

14. MNXR36837_i, EC 2.3.1.41
   CO(2) + a 3-oxoacyl-[acp] + holo-[acyl-carrier protein] <-> a 2,3,4-saturated fatty acyl-[acp] + a malonyl-[acp]  (intracellular)
   Genes: MetaCyc_GJ73_2592_MONOMER or MetaCyc_GJ73_2720_MONOMER

15. MNXR63931_i, EC 2.3.1.51
   a 1,2-diacylglycerol-3-phosphate + holo-[acyl-carrier protein] <-> 1-acyl-sn-glycerol 3-phosphate + a 2,3,4-saturated fatty acyl-[acp]  (intracellular)

16. acyl-ACP:sn-glycerol-3-phosphate 1-O-acyltransferase (MNXR61130_i), EC 2.3.1.15
   sn-glycerol 3-phosphate(2-) + acyl-[acyl-carrier protein] <-> 1-acyl-sn-glycerol 3-phosphate + holo-[acyl-carrier protein]  (intracellular)
   Genes: MetaCyc_GJ73_2725_MONOMER
   KEGG R09380

17. acyl-ACP:1-acyl-sn-glycerol-3-phosphate 2-O-acyltransferase (MNXR61131_i), EC 2.3.1.51
   a 1,2-diacylglycerol-3-phosphate + holo-[acyl-carrier protein] <-> 1-acyl-sn-glycerol 3-phosphate + acyl-[acyl-carrier protein]  (intracellular)
   Genes: MetaCyc_GJ73_1329_MONOMER
   KEGG R09381

18. MNXR61508_i, EC 2.3.1.41
   CO(2) + a 3-oxoacyl-[acp] + holo-[acyl-carrier protein] <-> a malonyl-[acp] + acyl-[acyl-carrier protein]  (intracellular)
   Genes: MetaCyc_GJ73_1614_MONOMER

19. MNXR64033_i, EC 2.3.1.41
   a cis-delta7-C26:1-[acp] + a malonyl-[acp] <-> a cis-delta9-3-oxo-C28:1-[acp] + CO(2) + holo-[acyl-carrier protein]  (intracellular)
   Genes: MetaCyc_GJ73_1614_MONOMER

20. MNXR63989_i, EC 2.3.1.181
   an octanoyl-[acp] + lipoylprotein <-> a [lipoyl-carrier protein] N6-octanoyl-L-lysine + holo-[acyl-carrier protein]  (intracellular)
   Genes: MetaCyc_GJ73_1044_MONOMER

21. MNXR63990_i, EC 2.8.1.8
   2 5'-deoxyadenosine + 2 L-methionine zwitterion + a [lipoyl-carrier protein] N6-lipoyl-L-lysine <-> 2 S-adenosyl-L-methionine + a [lipoyl-carrier protein] N6-octanoyl-L-lysine + 2 hydrogen sulfide  (intracellular)
   Genes: MetaCyc_GJ73_1043_MONOMER

22. MNXR63877_i
   ATP + octanoate + lipoylprotein <-> diphosphate(3-) + AMP + a [lipoyl-carrier protein] N6-octanoyl-L-lysine  (intracellular)

23. MNXR24844_i, EC 2.7.7.72
   ATP + a tRNA precursor + 2 CTP(3-) <-> 3 diphosphate(3-) + a tRNA containing a 3' CCA end  (intracellular)
   Genes: MetaCyc_GJ73_1139_MONOMER

24. MNXR20434_i, EC 2.7.7.42
   ATP + a glutamine synthase <-> diphosphate(3-) + adenylyl-glutamine synthase  (intracellular)
   Genes: MetaCyc_GJ73_2597_MONOMER

25. MNXR63924_i, EC 2.4.1.-
   2 H(+) + diphosphate(3-) + AMP + glutamyl-queuosine at position 34 of a tRNAAsp <-> ATP + L-glutamate + queuosine at position 34 of a tRNAAsp  (intracellular)
   Genes: MetaCyc_GJ73_1952_MONOMER

26. MNXR37110_i, EC 6.3.2.17
   ATP + an N10-formyl-tetrahydrofolate + L-glutamate <-> ADP + an N10-formyl-tetrahydrofolate + phosphate  (intracellular)

27. MNXR22734_i, EC 6.3.4.3
   ADP + an N10-formyl-tetrahydrofolate + phosphate <-> a tetrahydrofolate-glutamate + ATP + formate  (intracellular)
   Genes: MetaCyc_GJ73_88_MONOMER

28. R09094 (MNXR55423_i)
   H(+) + formate <-> CO(2) + H2  (intracellular)
   Genes: MetaCyc_GJ73_2198_MONOMER
   KEGG R09094

29. pyruvate:NAD+ 2-oxidoreductase (CoA-acetylating) (MNXR4132_i), EC 1.2.1.-, 1.2.1.51, 1.2.4.1, 1.8.1.4, 2.3.1.12
   CoA + pyruvate + NAD(+) <-> NADH(2-) + CO(2) + acetyl-CoA(4-)  (intracellular)
   Genes: NGK_0874 or NGK_0885 or NGK_1359 or NGK_1360 or NGK_1362 or MetaCyc_GJ73_1383_MONOMER
   KEGG R00209

30. Acetyl-CoA:carbon-dioxide ligase (ADP-forming) (MNXR48676_i), EC 6.4.1.2
   acetyl-CoA(4-) + Carboxybiotin-carboxyl-carrier protein <-> malonyl-CoA(5-) + Holo-[carboxylase]  (intracellular)
   Genes: NGK_0056 or NGK_0057 or NGK_0384 or NGK_0989
   KEGG R04386

31. biotin-carboxyl-carrier-protein:carbon-dioxide ligase (ADP-forming) (MNXR48675_i), EC 6.3.4.14
   ATP + bicarbonate + Holo-[carboxylase] <-> Carboxybiotin-carboxyl-carrier protein + ADP + phosphate  (intracellular)
   Genes: NGK_0056 or NGK_0057 or NGK_0384 or NGK_0989
   KEGG R04385

32. MNXR63875_i, EC 6.4.1.2
   a biotinylated [BCCP dimer] + malonyl-CoA <-> a carboxylated-biotinylated [BCCP dimer] + acetyl-CoA(4-)  (intracellular)
   Genes: MetaCyc_GJ73_395_MONOMER

33. MNXR20175_i, EC 6.3.4.14
   H(+) + a carboxylated-biotinylated [BCCP dimer] + ADP + phosphate <-> ATP + bicarbonate + a biotinylated [BCCP dimer]  (intracellular)
   Genes: MetaCyc_GJ73_57_MONOMER

34. MNXR61852_i, EC 6.4.1.2
   H(+) + ADP + phosphate + malonyl-CoA <-> acetyl-CoA(4-) + ATP + bicarbonate  (intracellular)
   Genes: MetaCyc_GJ73_57_MONOMER or MetaCyc_GJ73_58_MONOMER or MetaCyc_GJ73_395_MONOMER or MetaCyc_GJ73_1011_MONOMER

35. MNXR6776_i, EC 4.1.1.31
   oxaloacetate + phosphate <-> bicarbonate + phosphoenolpyruvate  (intracellular)
   Genes: MetaCyc_GJ73_2265_MONOMER

36. R07641 (MNXR1067_i), EC 6.3.4.16, 6.3.5.5
   2 H(+) + carbamoyl phosphate(2-) + 2 ADP + phosphate <-> NH4(+) + 2 ATP + bicarbonate  (intracellular)
   Genes: MetaCyc_GJ73_62_MONOMER or MetaCyc_GJ73_63_MONOMER or MetaCyc_GJ73_68_MONOMER
   KEGG R07641

37. MNXR62325_i, EC 1.4.5.1
   H2O + an electron-transfer-related quinone + a D-amino acid <-> NH4(+) + a 2-oxocarboxylate + an electron-transfer-related quinol  (intracellular)
   Genes: MetaCyc_GJ73_2533_MONOMER

38. MNXR49244_i, EC 1.1.5.-
   pyruvate + an electron-transfer-related quinol <-> an electron-transfer-related quinone + (R)-lactate  (intracellular)
   Genes: MetaCyc_GJ73_937_MONOMER or MetaCyc_GJ73_1592_MONOMER

39. MNXR61446_i, EC 1.1.2.5
   2 H(+) + 2 a reduced cytochrome c-553 + pyruvate <-> 2 an oxidized cytochrome c-553 + (R)-lactate  (intracellular)
   Genes: MetaCyc_GJ73_937_MONOMER or MetaCyc_GJ73_1592_MONOMER

40. Monocarboxylic acid amide amidohydrolase (MNXR35946_i), EC 3.5.1.4
   H2O + monocarboxylic acid amide <-> H(+) + NH4(+) + fatty acid anion  (intracellular)
   Genes: MetaCyc_GJ73_1817_MONOMER
   KEGG R03909

41. Acyl-CoA hydrolase (MNXR10704_i), EC 3.1.2.18, 3.1.2.19, 3.1.2.20
   H2O + acyl-CoA <-> H(+) + CoA + fatty acid anion  (intracellular)
   Genes: MetaCyc_GJ73_709_MONOMER or MetaCyc_GJ73_746_MONOMER
   KEGG R00383

42. aldehyde:NADP+ oxidoreductase (MNXR7114_i), EC 1.2.1.4, 1.2.1.5
   H2O + aldehyde + NADP(+) <-> 2 H(+) + NADPH + fatty acid anion  (intracellular)
   Genes: MetaCyc_GJ73_1266_MONOMER or MetaCyc_GJ73_2658_MONOMER or MetaCyc_GJ73_2659_MONOMER
   KEGG R00634

43. ammonia monooxygenase (MNXR61178_i), EC 1.14.99.39
   H2O + hydroxylamine + an oxidized electron acceptor <-> NH4(+) + AH2 + dioxygen  (intracellular)
   KEGG R09519

44. MNXR63289_i
   H(+) + 2-acetyllactate + an oxidized electron acceptor <-> CO(2) + butane-2,3-dione + AH2  (intracellular)

45. AMP,sulfite:acceptor oxidoreductase (adenosine-5'-phosphosulfate-forming) (MNXR56711_i), EC 1.8.99.2
   2 H(+) + AMP + HSO(3)(-) + an oxidized electron acceptor <-> AH2 + adenosine 5'-phosphosulfate  (intracellular)
   Genes: MetaCyc_GJ73_900_MONOMER
   KEGG R00860

46. MNXR62090_i
   H(+) + AH2 + 2-(sulfomethyl)thiazolidine-4-carboxylate <-> sulfoethylcysteine + an oxidized electron acceptor  (intracellular)

47. MNXR62055_i, EC 1.14.-.-
   H2O + 3-demethylubiquinol-8 + an oxidized electron acceptor <-> 5-methoxy-2-methyl-3-octaprenylhydroquinone + AH2 + dioxygen  (intracellular)
   Genes: MetaCyc_GJ73_2109_MONOMER

48. MNXR36762_i, EC 2.1.1.201
   H(+) + 5-methoxy-2-methyl-3-octaprenylhydroquinone + S-adenosyl-L-homocysteine <-> S-adenosyl-L-methionine + 6-methoxy-2-octaprenylhydroquinone  (intracellular)
   Genes: MetaCyc_GJ73_485_MONOMER

49. MNXR36761_i, EC 1.14.13.-
   H2O + NADP(+) + 6-methoxy-2-octaprenylhydroquinone <-> H(+) + 2-methoxy-6-(all-trans-octaprenyl)phenol + dioxygen + NADPH  (intracellular)
   Genes: MetaCyc_GJ73_2109_MONOMER

50. 2-oxoglutarate:oxygen oxidoreductase (decarboxylating, ethylene-forming) (MNXR9562_i), EC 1.13.12.19
   2 H(+) + 2-oxoglutarate + dioxygen <-> 3 CO(2) + H2O + ethene  (intracellular)
   KEGG R09784

51. 2-Oxoglutarate dehydrogenase complex (MNXR595_i), EC 1.2.1.52, 1.2.4.2, 1.8.1.4, 2.3.1.61
   CoA + 2-oxoglutarate + NAD(+) <-> NADH(2-) + CO(2) + succinyl-CoA(5-)  (intracellular)
   Genes: NGK_0874 or NGK_0882 or NGK_0883 or NGK_0885 or NGK_1362
   KEGG R08549

52. 2-oxoglutarate:[dihydrolipoyllysine-residue succinyltransferase]-lipoyllysine 2-oxidoreductase (decarboxylating, acceptor-succinylating) (MNXR48458_i), EC 1.2.4.2
   2 H(+) + 2-oxoglutarate + Enzyme N6-(lipoyl)lysine <-> CO(2) + [Dihydrolipoyllysine-residue succinyltransferase] S-succinyldihydrolipoyllysine  (intracellular)
   Genes: NGK_0874 or NGK_0882 or NGK_0883 or NGK_0885 or NGK_1362
   KEGG R01700

53. RXN-13158.c (MNXR5662_i), EC 1.1.1.85
   NAD(+) + (2R,3S)-3-isopropylmalate(2-) <-> NADH(2-) + CO(2) + 4-methyl-2-oxopentanoate  (intracellular)
   Genes: NGK_1232 or MetaCyc_GJ73_1256_MONOMER
   KEGG R10052

54. MNXR61480_i, EC 1.2.7.3
   CO(2) + 2 reduced ferredoxin + succinyl-CoA <-> CoA + 2 oxidized ferredoxin + 2-oxoglutarate  (intracellular)

55. MNXR9564_i, EC 1.14.11.34
   H(+) + N(omega)-hydroxyarginine + CO(2) + succinate(2-) <-> 2-oxoglutarate + dioxygen + L-argininium(1+)  (intracellular)

56. MNXR19607_i, EC 1.2.4.2
   2 H(+) + a [2-oxoglutarate dehydrogenase E2 protein] N6-lipoyl-L-lysine + 2-oxoglutarate <-> a [2-oxoglutarate dehydrogenase E2 protein] N6-S-succinyldihydrolipoyl-L-lysine + CO(2)  (intracellular)
   Genes: MetaCyc_GJ73_904_MONOMER

57. MNXR63852_i, EC 2.3.1.61
   H(+) + a [2-oxoglutarate dehydrogenase E2 protein] N6-dihydrolipoyl-L-lysine + succinyl-CoA <-> CoA + a [2-oxoglutarate dehydrogenase E2 protein] N6-S-succinyldihydrolipoyl-L-lysine  (intracellular)
   Genes: MetaCyc_GJ73_904_MONOMER or MetaCyc_GJ73_905_MONOMER

58. 4-(phosphonooxy)threonine:NAD oxidoreductase (MNXR16307_i), EC 1.1.1.262
   NADH(2-) + 3-ammonio-2-oxopropyl phosphate(1-) + CO(2) <-> 4-(phosphonooxy)-L-threonine + NAD(+)  (intracellular)
   Genes: MetaCyc_GJ73_2557_MONOMER
   KEGG R05837

59. L-Histidinol:NAD+ oxidoreductase (MNXR2968_i), EC 1.1.1.23
   3 H(+) + 2 NADH(2-) + L-histidine zwitterion <-> L-histidinol(1+) + H2O + 2 NAD(+)  (intracellular)
   Genes: NGK_0267 or MetaCyc_GJ73_275_MONOMER
   KEGG R01158

60. RXN-13872
   NAD(+) <-> cyclic ADP-ribose: C15H20N5O13P2 + nicotinamide  (intracellular)

61. RXN-13873
   cyclic ADP-ribose: C15H20N5O13P2 + H2O <-> ADP-D-ribose + H(+)  (intracellular)

62. MNXR64144_i, EC 1.2.1.-
   H2O + fatty aldehyde + NAD(+) <-> 2 H(+) + NADH(2-) + a 2,3,4-saturated fatty acid  (intracellular)

63. MNXR61858_i, EC 6.2.1.3
   diphosphate(3-) + AMP + a 2,3,4-saturated fatty acyl CoA <-> CoA + ATP + a 2,3,4-saturated fatty acid  (intracellular)
   Genes: MetaCyc_GJ73_308_MONOMER or MetaCyc_GJ73_1426_MONOMER

64. MNXR64148_i, EC 1.2.1.-
   H2O + fatty aldehyde + NAD(+) <-> 2 H(+) + NADH(2-) + a straight chain 2,3,4-saturated fatty acid  (intracellular)

65. MNXR64149_i, EC 6.2.1.-
   diphosphate(3-) + AMP + a straight chain 2,3,4-saturated fatty acyl CoA <-> CoA + ATP + a straight chain 2,3,4-saturated fatty acid  (intracellular)
   Genes: MetaCyc_GJ73_308_MONOMER or MetaCyc_GJ73_1426_MONOMER

66. MNXR22345_i, EC 1.1.1.35
   H(+) + NADH(2-) + 3-[(3aS,4S,5R,7aS)-5-hydroxy-7a-methyl-1-oxo-octahydro-1H-inden-4-yl]-3-oxopropanoyl-CoA <-> NAD(+) + 3-[(3aS,4S,5R,7aS)-5-hydroxy-7a-methyl-1-oxo-octahydro-1H-inden-4-yl]-3-hydroxypropanoyl-CoA  (intracellular)

67. MNXR22344_i, EC 4.2.1.-
   H2O + (2E)-3-[(3aS,4S,5R,7aS)-5-hydroxy-7a-methyl-1-oxo-octahydro-1H-inden-4-yl]prop-2-enoyl-CoA <-> 3-[(3aS,4S,5R,7aS)-5-hydroxy-7a-methyl-1-oxo-octahydro-1H-inden-4-yl]-3-hydroxypropanoyl-CoA  (intracellular)

68. MNXR61625_i
   CoA + 2-oxoglutarate + NAD(+) <-> NADH(2-) + CO(2) + succinyl-CoA  (intracellular)
   Genes: MetaCyc_GJ73_904_MONOMER

69. MNXR64196_i, EC 2.3.1.117
   H2O + (S)-2,3,4,5-tetrahydrodipicolinate(2-) + succinyl-CoA <-> CoA + L-2-succinylamino-6-oxoheptanedioate(3-)  (intracellular)
   Genes: MetaCyc_GJ73_2096_MONOMER

70. MNXR64187_i, EC 6.2.1.5
   ADP + phosphate + succinyl-CoA <-> CoA + succinate(2-) + ATP  (intracellular)
   Genes: MetaCyc_GJ73_909_MONOMER or MetaCyc_GJ73_910_MONOMER

71. MNXR52112_i, EC 1.3.5.4
   succinate(2-) + a menaquinone <-> a menaquinol + fumarate(2-)  (intracellular)
   Genes: MetaCyc_GJ73_900_MONOMER

72. MNXR63898_i, EC 1.12.99.6
   2 H(+) + H2 + a menaquinone <-> 2 H(+) + a menaquinol  (intracellular)
   Genes: MetaCyc_GJ73_1028_MONOMER

73. MNXR52452_i, EC 1.1.5.4
   a menaquinol + oxaloacetate <-> a menaquinone + (S)-malate  (intracellular)

74. MNXR63934_i, EC 1.3.5.3
   protoporphyrinogen(2-) + 3 a menaquinone <-> 3 a menaquinol + Protoporphyrin  (intracellular)

75. MNXR62553_i, EC 1.7.5.2
   H2O + dinitrogen oxide + a menaquinone <-> 2 nitric oxide + a menaquinol  (intracellular)
   Genes: MetaCyc_GJ73_1514_MONOMER

76. MNXR63083_i, EC 1.7.2.-
   3 H(+) + a reduced c-type cytochrome + nitric oxide <-> ferricytochrome c + hydroxylamine  (intracellular)

77. MNXR63084_i
   a reduced c-type cytochrome + an oxidized cytochrome c554 <-> a reduced cytochrome c554 + ferricytochrome c  (intracellular)

78. MNXR62051_i, EC 1.7.2.1
   H2O + nitric oxide + ferricytochrome c <-> 2 H(+) + nitrite + a reduced c-type cytochrome  (intracellular)

79. MNXR61976_i, EC 1.7.2.-
   H2O + 2 ferricytochrome c + hydroxylamine <-> 5 H(+) + nitrite + 2 a reduced c-type cytochrome  (intracellular)

80. MNXR62554_i, EC 1.7.2.4
   H2O + 2 ferricytochrome c + dinitrogen <-> 2 H(+) + 2 a reduced c-type cytochrome + dinitrogen oxide  (intracellular)
   Genes: MetaCyc_GJ73_1684_MONOMER

81. MNXR61914_i, EC 1.9.3.1
   2 H2O + 4 ferricytochrome c <-> 4 a reduced c-type cytochrome + dioxygen  (intracellular)
   Genes: MetaCyc_GJ73_1641_MONOMER or MetaCyc_GJ73_1642_MONOMER

82. MNXR61449_i, EC 1.10.2.2
   2 a reduced c-type cytochrome + L-glutamine residue <-> an ubiquinol + 2 ferricytochrome c  (intracellular)
   Genes: MetaCyc_GJ73_2256_MONOMER

83. MNXR63948_i, EC 1.3.5.2, 1.3.99.11
   (S)-dihydroorotate + L-glutamine residue <-> an ubiquinol + orotate  (intracellular)
   Genes: MetaCyc_GJ73_2594_MONOMER

84. MNXR63984_i
   H(+) + an ubiquinol + (S)-1-pyrroline-5-carboxylate <-> L-proline + L-glutamine residue  (intracellular)
   Genes: MetaCyc_GJ73_1881_MONOMER

85. MNXR64189_i, EC 1.3.5.1
   succinate(2-) + L-glutamine residue <-> an ubiquinol + fumarate(2-)  (intracellular)
   Genes: MetaCyc_GJ73_898_MONOMER or MetaCyc_GJ73_900_MONOMER or MetaCyc_GJ73_901_MONOMER

86. MNXR61470_i, EC 1.5.5.1
   a reduced electron-transfer flavoprotein + L-glutamine residue <-> an ubiquinol + an oxidized electron-transfer flavoprotein  (intracellular)
   Genes: MetaCyc_GJ73_1675_MONOMER

87. MNXR62394_i, EC 1.2.5.1
   H2O + pyruvate + L-glutamine residue <-> CO(2) + an ubiquinol + acetate  (intracellular)
   Genes: MetaCyc_GJ73_1383_MONOMER

88. MNXR62271_i, EC 1.1.5.5
   ethanol + L-glutamine residue <-> an ubiquinol + acetaldehyde  (intracellular)
   Genes: MetaCyc_GJ73_1203_MONOMER or MetaCyc_GJ73_1340_MONOMER or MetaCyc_GJ73_1341_MONOMER

89. MNXR63912_i, EC 1.6.5.3, 1.6.5.9
   H(+) + NADH(2-) + L-glutamine residue <-> an ubiquinol + NAD(+)  (intracellular)
   Genes: MetaCyc_GJ73_889_MONOMER or MetaCyc_GJ73_2184_MONOMER or MetaCyc_GJ73_2185_MONOMER or MetaCyc_GJ73_2190_MONOMER or MetaCyc_GJ73_2191_MONOMER or MetaCyc_GJ73_2193_MONOMER or MetaCyc_GJ73_2195_MONOMER or MetaCyc_GJ73_2197_MONOMER or MetaCyc_GJ73_2198_MONOMER or MetaCyc_GJ73_2199_MONOMER or MetaCyc_GJ73_2200_MONOMER or MetaCyc_GJ73_2201_MONOMER

90. MNXR62045_i, EC 1.6.5.3
   5 H(+) + NADH(2-) + L-glutamine residue <-> 4 H(+) + an ubiquinol + NAD(+)  (intracellular)
   Genes: MetaCyc_GJ73_889_MONOMER or MetaCyc_GJ73_2184_MONOMER or MetaCyc_GJ73_2185_MONOMER or MetaCyc_GJ73_2190_MONOMER or MetaCyc_GJ73_2191_MONOMER or MetaCyc_GJ73_2193_MONOMER or MetaCyc_GJ73_2195_MONOMER or MetaCyc_GJ73_2197_MONOMER or MetaCyc_GJ73_2198_MONOMER or MetaCyc_GJ73_2199_MONOMER or MetaCyc_GJ73_2200_MONOMER or MetaCyc_GJ73_2201_MONOMER

91. MNXR22552_i, EC 1.1.1.-
   NADH(2-) + CO(2) + D-ribulose 5-phosphate(2-) <-> 6-phosphonatooxy-D-gluconate + NAD(+)  (intracellular)

92. MNXR23378_i, EC 1.8.1.4
   H(+) + NADH(2-) + a [glycine-cleavage complex H protein] N6-lipoyl-L-lysine <-> a [glycine-cleavage complex H protein] N6-dihydrolipoyl-L-lysine + NAD(+)  (intracellular)
   Genes: MetaCyc_GJ73_896_MONOMER or MetaCyc_GJ73_907_MONOMER or MetaCyc_GJ73_1386_MONOMER or MetaCyc_GJ73_1691_MONOMER

93. MNXR20390_i, EC 2.1.2.10
   a [glycine-cleavage complex H protein] N6-aminomethyldihydrolipoyl-L-lysine + (6S)-5,6,7,8-tetrahydrofolate <-> a [glycine-cleavage complex H protein] N6-dihydrolipoyl-L-lysine + NH4(+) + (6R)-5,10-methylenetetrahydrofolate  (intracellular)
   Genes: MetaCyc_GJ73_1691_MONOMER

94. R09093 (MNXR18591_i)
   (6R)-5,10-methylenetetrahydrofolate + H2O <-> formaldehyde + (6S)-5,6,7,8-tetrahydrofolate  (intracellular)
   KEGG R09093

95. methanol:hydrogen-peroxide oxidoreductase (MNXR4427_i), EC 1.11.1.21, 1.11.1.6, 1.11.1.7
   2 H2O + formaldehyde <-> methanol + hydrogen peroxide  (intracellular)
   Genes: NGK_2512
   KEGG R00602

96. MNXR21513_i, EC 3.1.1.85
   H(+) + a pimelyl-[acp] + methanol <-> a pimelyl-[acp] methyl ester + H2O  (intracellular)
   Genes: MetaCyc_GJ73_2172_MONOMER

97. MNXR21512_i, EC 1.3.1.10
   H(+) + an enoylpimelyl-[acp] methyl ester + NADPH <-> a pimelyl-[acp] methyl ester + NADP(+)  (intracellular)

98. MNXR24130_i, EC 1.1.1.100
   H(+) + a 3-oxo-cis-Δ5-dodecenoyl-[acp] + NADPH <-> a 3R-hydroxy cis Δ5-dodecenoyl-[acp] + NADP(+)  (intracellular)

99. MNXR24131_i, EC 4.2.1.59
   a trans-Δ3-cis-Δ5-dodecenoyl-[acp] + H2O <-> a 3R-hydroxy cis Δ5-dodecenoyl-[acp]  (intracellular)

100. MNXR24132_i, EC 1.3.1.10
   H(+) + a trans-Δ3-cis-Δ5-dodecenoyl-[acp] + NADPH <-> a cis-Δ5-dodecenoyl-[acp] + NADP(+)  (intracellular)

101. MNXR37315_i, EC 2.3.1.41
   a 3-oxo-cis-Δ7-tetradecenoyl-[acp] + CO(2) + holo-[acyl-carrier protein] <-> a cis-Δ5-dodecenoyl-[acp] + a malonyl-[acp]  (intracellular)
   Genes: MetaCyc_GJ73_1614_MONOMER

102. MNXR37316_i, EC 2.3.1.41
   a 3-oxo-cis-Δ9-hexadecenoyl-[acp] + CO(2) + holo-[acyl-carrier protein] <-> a cis-Δ7-tetradecenoyl-[acp] + a malonyl-[acp]  (intracellular)
   Genes: MetaCyc_GJ73_1614_MONOMER

103. MNXR20967_i, EC 1.3.1.10
   H(+) + a trans-Δ3-cis-Δ7-tetradecenoyl-[acp] + NADPH <-> a cis-Δ7-tetradecenoyl-[acp] + NADP(+)  (intracellular)

104. RXN-14014
   (4S)-4-hydroxy-2,3,4,5-tetrahydro-(2S)-dipicolinate + NADPH + H(+) <-> (S)-2,3,4,5-tetrahydrodipicolinate(2-) + NADP(+) + H2O  (intracellular)
   Genes: MetaCyc_GJ73_2562_MONOMER

105. RXN-14050
   1-pyrroline-3-hydroxy-5-carboxylate + NADP(+) + 2 H2O <-> NADPH + H(+) + 4-hydroxy-L-glutamate: C5H8NO5  (intracellular)
   Genes: MetaCyc_GJ73_1881_MONOMER

106. L-serine:NADP+ 3-oxidoreductase (MNXR3337_i), EC 1.1.1.276
   2 H(+) + L-3-oxoalaninate + NADPH <-> NADP(+) + L-serine  (intracellular)
   Genes: MetaCyc_GJ73_272_MONOMER
   KEGG R06126

107. MNXR23894_i
   H(+) + a cis-vaccen-2-enoyl-[acp] + NADPH <-> a cis-vaccenoyl-[acp] + NADP(+)  (intracellular)

108. MNXR37890_i, EC 3.1.2.14
   H(+) + cis-vaccenate + holo-[acyl-carrier protein] <-> a cis-vaccenoyl-[acp] + H2O  (intracellular)

109. MNXR23892_i, EC 1.1.1.100
   H(+) + a 3-oxo-cis-vaccenoyl-[acp] + NADPH <-> a (R)-3-hydroxy-cis-vaccenoyl-[acp] + NADP(+)  (intracellular)

110. MNXR23893_i, EC 4.2.1.59
   a (R)-3-hydroxy-cis-vaccenoyl-[acp] <-> a cis-vaccen-2-enoyl-[acp] + H2O  (intracellular)

111. MNXR22677_i
   H(+) + N-acetyl-L-2-aminoadipate 6-phosphate + NADPH <-> N-acetyl-L-2-aminoadipate semialdehyde + NADP(+) + phosphate  (intracellular)
   Genes: MetaCyc_GJ73_166_MONOMER

112. MNXR63636_i, EC 1.2.1.76
   H(+) + NADPH + succinyl-CoA <-> CoA + 4-oxobutanoate + NADP(+)  (intracellular)
   Genes: MetaCyc_GJ73_739_MONOMER

113. MNXR5632_i, EC 1.1.1.-, 1.1.1.42
   H(+) + oxalatosuccinate(3-) + NADPH <-> D-threo-isocitrate(3-) + NADP(+)  (intracellular)
   Genes: MetaCyc_GJ73_704_MONOMER

114. MNXR444_i, EC 4.2.1.3
   H2O + cis-aconitate(3-) <-> D-threo-isocitrate(3-)  (intracellular)
   Genes: MetaCyc_GJ73_1843_MONOMER

115. RXN-14047
   citrate <-> D-threo-isocitrate(3-)  (intracellular)
   Genes: MetaCyc_GJ73_287_MONOMER or MetaCyc_GJ73_1843_MONOMER or MetaCyc_GJ73_1844_MONOMER

116. MNXR3074_i, EC 4.1.3.1
   D-threo-isocitrate(3-) <-> succinate(2-) + glyoxylate  (intracellular)

117. MNXR62931_i, EC 1.4.3.19
   H(+) + 2-iminoacetate + H2O <-> NH4(+) + glyoxylate  (intracellular)

118. glycine:NAD+ oxidoreductase (deaminating) (MNXR7278_i), EC 1.4.1.1, 1.4.1.10
   H2O + glycine + NAD(+) <-> H(+) + NADH(2-) + NH4(+) + glyoxylate  (intracellular)
   Genes: MetaCyc_GJ73_1580_MONOMER
   KEGG R00365

119. MNXR22522_i
   2 H2O + acetyl-CoA(4-) <-> 5 H(+) + CoA + glyoxylate  (intracellular)

120. MNXR22349_i
   NADH(2-) + H2O <-> (6R)-6beta-hydroxy-1,4,5,6-tetrahydronicotinamide adenine dinucleotide  (intracellular)

121. MNXR22348_i
   NADH(2-) + H2O <-> (6S)-6beta-hydroxy-1,4,5,6-tetrahydronicotinamide adenine dinucleotide  (intracellular)

122. MNXR61444_i, EC 1.1.1.211, 1.1.1.35
   H(+) + NADH(2-) + 3-oxo-fatty acyl-CoA(4-) <-> a (3S)-3-hydroxyacyl-CoA + NAD(+)  (intracellular)
   Genes: MetaCyc_GJ73_2715_MONOMER

123. MNXR20609_i, EC 5.1.2.3
   a (3R)-3-hydroxyacyl-CoA <-> a (3S)-3-hydroxyacyl-CoA  (intracellular)

124. MNXR20333_i, EC 4.2.1.17, 4.2.1.74
   H2O + a trans-2-enoyl-CoA <-> a (3S)-3-hydroxyacyl-CoA  (intracellular)
   Genes: MetaCyc_GJ73_1266_MONOMER

125. MNXR61938_i, EC 6.5.1.2
   DNA + NAD(+) + (deoxynucleotides)(m) <-> AMP + beta-nicotinamide D-ribonucleotide + (deoxynucleotides)(m)  (intracellular)
   Genes: MetaCyc_GJ73_379_MONOMER or MetaCyc_GJ73_2251_MONOMER

126. MNXR61937_i, EC 6.5.1.1
   diphosphate(3-) + AMP + deoxyribonucleotide <-> deoxyribonucleotide + ATP + (deoxynucleotides)(m)  (intracellular)
   Genes: MetaCyc_GJ73_379_MONOMER or MetaCyc_GJ73_2251_MONOMER

127. MNXR3068_i, EC 1.1.1.286, 1.1.1.41
   D-threo-isocitrate(3-) + NAD(+) <-> NADH(2-) + CO(2) + 2-oxoglutarate  (intracellular)
   Genes: MetaCyc_GJ73_704_MONOMER

128. MNXR62712_i, EC 2.6.1.-
   H(+) + 2-oxoglutarate + an aminated amine donor <-> L-glutamate + a deaminated amine donor  (intracellular)

129. MNXR37935_i, EC 6.3.2.17
   a 5,10-methylene-tetrahydrofolate + ATP + L-glutamate <-> a 5,10-methylene-tetrahydrofolate + ADP + phosphate  (intracellular)

130. MNXR37108_i, EC 6.3.2.17
   a tetrahydrofolate-glutamate + ATP + L-glutamate <-> a tetrahydrofolate-glutamate + ADP + phosphate  (intracellular)